One subsystem of AGORA2 Streptococcus mitis SK575, a genome-scale metabolic model of Streptococcus mitis SK575, version 2.01: 5 reactions and 10 genes.

1. CDP-3,6-dideoxy-D-glucose 2-epimerase
   CDP-3,6-dideoxy-D-glucose <=> CDP-3,6-dideoxy-D-mannose  (cytosol)
   Genes: WP_000695338.1 or HMPREF1048_RS05965

2. Glucose-1-Phosphate Thymidylyltransferase, EC 2.7.7.24
   dTTP + D-Glucose 1-phosphate + H+ => dTDP-glucose(2-) + Diphosphate  (cytosol)
   Genes: WP_000676135.1 or HMPREF1048_RS05955
   MetaNetX MNXR69063

3. DTDPglucose 4, 6-Dehydratase, EC 4.2.1.46
   dTDP-glucose(2-) => dTDP-4-dehydro-6-deoxy-alpha-D-glucose(2-) + H2O  (cytosol)
   Genes: WP_000141497.1 or HMPREF1048_RS05945
   MetaNetX MNXR5009

4. ADP:D-ribose-5-phosphate adenylyltransferase
   ADP + H+ + alpha-D-Ribose 5-phosphate <=> ADPribose + phosphate  (cytosol)
   Genes: HMPREF1048_RS05980 or WP_000832257.1

5. ATP:D-ribose-5-phosphate 1-phosphotransferase
   ATP + alpha-D-Ribose 5-phosphate <=> ADP + H+ + D-Ribose 1,5-bisphosphate  (cytosol)
   Genes: WP_000068133.1 or HMPREF1048_RS05655

Subsystem: Nucleotide sugar metabolism